matlab_r5 (LabFisUFV/lista-GEM): Lysine biosynthesis
Organism: Rhodotorula toruloides
16 reactions and 15 genes.

- ATP + L-aspartate → 4-phospho-L-aspartate + ADP in the cytoplasm. aspartate kinase (EC 2.7.2.4), encoded by RHTO_08097. Included by getModelFromHomology
- 4-phospho-L-aspartate + H+ + NADPH → L-aspartate 4-semialdehyde + NADP(+) + phosphate in the cytoplasm. aspartate-semialdehyde dehydrogenase (EC 1.2.1.11), encoded by RHTO_06811. Included by getModelFromHomology
- H+ + L-aspartate 4-semialdehyde + NADH → L-homoserine + NAD in the cytoplasm. homoserine dehydrogenase (NADH) (EC 1.1.1.3), encoded by RHTO_05802. Included by getModelFromHomology
- H+ + L-aspartate 4-semialdehyde + NADPH → L-homoserine + NADP(+) in the cytoplasm. homoserine dehydrogenase (NADP) (EC 1.1.1.3), encoded by RHTO_05802. Included by getModelFromHomology
- 2-oxoglutarate + acetyl-CoA + H2O → coenzyme A + H+ + homocitrate in the nucleus. homocitrate synthase (EC 2.3.3.14), encoded by RHTO_06979. Included by getModelFromHomology
- 2-oxoglutarate + acetyl-CoA + H2O → coenzyme A + H+ + homocitrate in the mitochondrion. homocitrate synthase (EC 2.3.3.14), encoded by RHTO_06979. Included by getModelFromHomology
- homocitrate ⇌ but-1-ene-1,2,4-tricarboxylic acid + H2O in the mitochondrion. 2-methylcitrate dehydratase (EC 4.2.1.36), encoded by RHTO_05318. Included by getModelFromHomology
- but-1-ene-1,2,4-tricarboxylic acid + H2O ⇌ homoisocitrate in the mitochondrion. homoacontinate hydratase (EC 4.2.1.36), encoded by RHTO_00539 or RHTO_05318 or RHTO_08030. Included by getModelFromHomology
- homoisocitrate + NAD → 2-oxoadipic acid + carbon dioxide + H+ + NADH in the mitochondrion. homoisocitrate dehydrogenase (EC 1.1.1.87), encoded by RHTO_06717. Manual curation
- 2-oxoadipic acid + L-glutamate ⇌ 2-oxoglutarate + L-2-aminoadipate in the cytoplasm. 2-aminoadipate transaminase (EC 2.6.1.39, 2.6.1.57, 2.6.1.7), encoded by RHTO_07353. Included by getModelFromHomology
- 2-oxoglutarate + L-phenylalanine ⇌ keto-phenylpyruvate + L-glutamate in the cytoplasm. phenylalanine transaminase (EC 2.6.1.39, 2.6.1.57), encoded by RHTO_00143 or RHTO_07034. Identified by MENECO to produce biomass components
- H+ + L-allysine + L-glutamate + NADPH → H2O + L-saccharopine + NADP(+) in the cytoplasm. saccharopine dehydrogenase (NADP, L-glutamate forming) (EC 1.5.1.10), encoded by RHTO_04540. Included by getModelFromHomology
- H2O + L-saccharopine + NAD → 2-oxoglutarate + H+ + L-lysine + NADH in the cytoplasm. saccharopine dehydrogenase (NAD, L-lysine forming) (EC 1.5.1.7), encoded by RHTO_03579. Included by getModelFromHomology
- 2-oxoglutarate + L-tryptophan → indole-3-pyruvate + L-glutamate in the cytoplasm. tryptophan transaminase (EC 2.6.1.39, 2.6.1.57), encoded by RHTO_00143 or RHTO_07034. Identified by MENECO to produce biomass components
- 3-(4-hydroxyphenyl)pyruvate + L-glutamate ⇌ 2-oxoglutarate + L-tyrosine in the cytoplasm. tyrosine transaminase (EC 2.6.1.39, 2.6.1.57), encoded by RHTO_00143 or RHTO_07034. Identified by MENECO to produce biomass components
- ATP + H+ + L-2-aminoadipate + NADPH → AMP + diphosphate + L-allysine + NADP(+) in the cytoplasm. L-aminoadipate-semialdehyde dehydrogenase (NADPH) (EC 1.2.1.31, 1.2.1.95, 2.7.8.7), encoded by RHTO_01494 and RHTO_06911. Identified by MENECO to produce biomass components

Genes: RHTO_07353, RHTO_05318, RHTO_08097, RHTO_06811, RHTO_00539, RHTO_08030, RHTO_06979, RHTO_06717, RHTO_05802, RHTO_01494, RHTO_06911, RHTO_00143, RHTO_07034, RHTO_03579, RHTO_04540